One subsystem of Enterobacter-Hormaechei (paromita98/RECONSTRUCTION-OF-GENOME-SCALE-METABOLIC-MODEL), a genome-scale metabolic model of Enterobacter hormaechei: 59 reactions and 5 genes.

- CoA + 3-Oxoadipyl-CoA → Acetyl-CoA + Succinyl-CoA in the cytosol. Succinyl-CoA:acetyl-CoA C-acyltransferase (EC 2.3.1.16), encoded by NZ_CP035385_1_2227437_2228636 or NZ_CP035385_1_3798799_3797633.
- Acetyl-CoA + Propionyl-CoA ⇌ CoA + 2-Methylacetoacetyl-CoA in the cytosol. acetyl-CoA:propanoyl-CoA 2-C-acetyltransferase (EC 2.3.1.16), encoded by NZ_CP035385_1_2227437_2228636 or NZ_CP035385_1_3798799_3797633.
- Acetyl-CoA + Butyryl-CoA ⇌ CoA + 3-Oxohexanoyl-CoA in the cytosol. butanoyl-CoA:acetyl-CoA C-butanoyltransferase (EC 2.3.1.16, 2.3.1.9), encoded by NZ_CP035385_1_2227437_2228636 or NZ_CP035385_1_3798799_3797633.
- NAD + (S)-Hydroxyhexanoyl-CoA ⇌ H+ + NADH + 3-Oxohexanoyl-CoA in the cytosol. (S)-Hydroxyhexanoyl-CoA:NAD+ oxidoreductase (EC 1.1.1.35), encoded by NZ_CP035385_1_3338516_3336381 or NZ_CP035385_1_4609742_4611928.
- Acetyl-CoA + Octanoyl-CoA ⇌ CoA + 3-Oxodecanoyl-CoA in the cytosol. Octanoyl-CoA:acetyl-CoA C-acyltransferase (EC 2.3.1.16), encoded by NZ_CP035385_1_2227437_2228636 or NZ_CP035385_1_3798799_3797633.
- NAD + (S)-Hydroxydecanoyl-CoA ⇌ H+ + NADH + 3-Oxodecanoyl-CoA in the cytosol. (S)-Hydroxydecanoyl-CoA:NAD+ oxidoreductase (EC 1.1.1.35), encoded by NZ_CP035385_1_3338516_3336381 or NZ_CP035385_1_4609742_4611928.
- Acetyl-CoA + Myristoyl-CoA ⇌ CoA + 3-Oxopalmitoyl-CoA in the cytosol. myristoyl-CoA:acetylCoA C-myristoyltransferase (EC 2.3.1.16), encoded by NZ_CP035385_1_2227437_2228636 or NZ_CP035385_1_3798799_3797633.
- NAD + (S)-3-Hydroxyhexadecanoyl-CoA ⇌ H+ + NADH + 3-Oxopalmitoyl-CoA in the cytosol. (S)-3-Hydroxyhexadecanoyl-CoA:NAD+ oxidoreductase (EC 1.1.1.35), encoded by NZ_CP035385_1_3338516_3336381 or NZ_CP035385_1_4609742_4611928.
- Acetyl-CoA + Decanoyl-CoA ⇌ CoA + 3-Oxododecanoyl-CoA in the cytosol. Decanoyl-CoA:acetyl-CoA C-acyltransferase (EC 2.3.1.16), encoded by NZ_CP035385_1_2227437_2228636 or NZ_CP035385_1_3798799_3797633.
- NAD + (S)-3-Hydroxydodecanoyl-CoA ⇌ H+ + NADH + 3-Oxododecanoyl-CoA in the cytosol. (S)-3-Hydroxydodecanoyl-CoA:NAD+ oxidoreductase (EC 1.1.1.35), encoded by NZ_CP035385_1_3338516_3336381 or NZ_CP035385_1_4609742_4611928.
- Acetyl-CoA + Hexanoyl-CoA ⇌ CoA + 3-Oxooctanoyl-CoA in the cytosol. Hexanoyl-CoA:acetyl-CoA C-acyltransferase (EC 2.3.1.16), encoded by NZ_CP035385_1_2227437_2228636 or NZ_CP035385_1_3798799_3797633.
- NAD + (S)-Hydroxyoctanoyl-CoA ⇌ H+ + NADH + 3-Oxooctanoyl-CoA in the cytosol. (S)-Hydroxyoctanoyl-CoA:NAD+ oxidoreductase (EC 1.1.1.35), encoded by NZ_CP035385_1_3338516_3336381 or NZ_CP035385_1_4609742_4611928.
- CoA + Benzoyl acetyl-CoA ⇌ H+ + Acetyl-CoA + Benzoyl-CoA in the cytosol. rxn03796 (EC 2.3.1.16), encoded by NZ_CP035385_1_2227437_2228636 or NZ_CP035385_1_3798799_3797633.
- Acetyl-CoA + Acyl-CoA ⇌ CoA + 3-Oxoacyl-CoA in the cytosol. Acyl-CoA:acetyl-CoA C-acyltransferase (EC 2.3.1.16), encoded by NZ_CP035385_1_2227437_2228636 or NZ_CP035385_1_3798799_3797633.
- NAD + (S)-3-Hydroxyacyl-CoA ⇌ H+ + NADH + 3-Oxoacyl-CoA in the cytosol. (3S)-3-Hydroxyacyl-CoA:NAD+ oxidoreductase (EC 1.1.1.35), encoded by NZ_CP035385_1_3338516_3336381 or NZ_CP035385_1_4609742_4611928.
- Acetyl-CoA + Lauroyl-CoA ⇌ CoA + 3-Oxotetradecanoyl-CoA in the cytosol. Lauroyl-CoA:acetyl-CoA C-acyltransferase (EC 2.3.1.16), encoded by NZ_CP035385_1_2227437_2228636 or NZ_CP035385_1_3798799_3797633.
- H+ + NADH + 3-Oxotetradecanoyl-CoA → NAD + (S)-3-Hydroxytetradecanoyl-CoA in the cytosol. (S)-3-Hydroxytetradecanoyl-CoA:NAD+ oxidoreductase (EC 1.1.1.35), encoded by NZ_CP035385_1_3338516_3336381 or NZ_CP035385_1_4609742_4611928.
- (S)-3-Hydroxytetradecanoyl-CoA ⇌ H2O + (2E)-Tetradecenoyl-CoA in the cytosol. (S)-3-Hydroxytetradecanoyl-CoA hydro-lyase (EC 4.2.1.17), encoded by NZ_CP035385_1_3338516_3336381 or NZ_CP035385_1_4609742_4611928.
- H+ + FAD + Myristoyl-CoA ⇌ FADH2 + (2E)-Tetradecenoyl-CoA in the cytosol. Tetradecanoyl-CoA:(acceptor) 2,3-oxidoreductase (EC 1.3.8.8), encoded by NZ_CP035385_1_874899_872458.
- Acetyl-CoA + OPC6-CoA ⇌ CoA + 3-Oxo-OPC8-CoA in the cytosol. rxn07681 (EC 2.3.1.16), encoded by NZ_CP035385_1_2227437_2228636 or NZ_CP035385_1_3798799_3797633.
- NAD + 3-Hydroxy-OPC8-CoA ⇌ H+ + NADH + 3-Oxo-OPC8-CoA in the cytosol. rxn07680 (EC 1.1.1.35), encoded by NZ_CP035385_1_3338516_3336381 or NZ_CP035385_1_4609742_4611928.
- Acetyl-CoA + OPC4-CoA ⇌ CoA + 3-Oxo-OPC6-CoA in the cytosol. rxn07685 (EC 2.3.1.16), encoded by NZ_CP035385_1_2227437_2228636 or NZ_CP035385_1_3798799_3797633.
- NAD + 3-Hydroxy-OPC6-CoA ⇌ H+ + NADH + 3-Oxo-OPC6-CoA in the cytosol. rxn07684 (EC 1.1.1.35), encoded by NZ_CP035385_1_3338516_3336381 or NZ_CP035385_1_4609742_4611928.
- Acetyl-CoA + (+)-7-Isojasmonic acid CoA ⇌ CoA + 3-Oxo-OPC4-CoA in the cytosol. rxn07689 (EC 2.3.1.16), encoded by NZ_CP035385_1_2227437_2228636 or NZ_CP035385_1_3798799_3797633.
- NAD + 3-Hydroxy-OPC4-CoA ⇌ H+ + NADH + 3-Oxo-OPC4-CoA in the cytosol. rxn07688 (EC 1.1.1.35), encoded by NZ_CP035385_1_3338516_3336381 or NZ_CP035385_1_4609742_4611928.
- Acetyl-CoA + (4Z,7Z,10Z,13Z,16Z,19Z)-Docosahexaenoyl-CoA ⇌ CoA + (6Z,9Z,12Z,15Z,18Z,21Z)-3-Oxotetracosahexa-6,9,12,15,18,21-enoyl-CoA in the cytosol. rxn07727 (EC 2.3.1.16), encoded by NZ_CP035385_1_2227437_2228636 or NZ_CP035385_1_3798799_3797633.
- NAD + (6Z,9Z,12Z,15Z,18Z,21Z)-3-Hydroxytetracosahexa-6,9,12,15,18,21- enoyl-CoA ⇌ H+ + NADH + (6Z,9Z,12Z,15Z,18Z,21Z)-3-Oxotetracosahexa-6,9,12,15,18,21-enoyl-CoA in the cytosol. rxn07726 (EC 1.1.1.35, 1.1.1.211), encoded by NZ_CP035385_1_3338516_3336381 or NZ_CP035385_1_4609742_4611928.
- Acetyl-CoA + (4Z,7Z,10Z,13Z,16Z)-Docosapentaenoyl-CoA ⇌ CoA + (6Z,9Z,12Z,15Z,18Z)-3-Oxotetracosapenta-6,9,12,15,18-enoyl-CoA in the cytosol. rxn07743 (EC 2.3.1.16), encoded by NZ_CP035385_1_2227437_2228636 or NZ_CP035385_1_3798799_3797633.
- NAD + (6Z,9Z,12Z,15Z,18Z)-3-Hydroxytetracosapenta-6,9,12,15,18-enoyl-CoA ⇌ H+ + NADH + (6Z,9Z,12Z,15Z,18Z)-3-Oxotetracosapenta-6,9,12,15,18-enoyl-CoA in the cytosol. rxn07742 (EC 1.1.1.35, 1.1.1.211), encoded by NZ_CP035385_1_3338516_3336381 or NZ_CP035385_1_4609742_4611928.
- CoA + 7-Methyl-3-oxo-6-octenoyl-CoA ⇌ Acetyl-CoA + 5-Methylhex-4-enoyl-CoA in the cytosol. 7-methyl-3-oxo-6-octenoyl-CoA:acetyl-CoA C-acyltransferase (EC 2.3.1.16), encoded by NZ_CP035385_1_2227437_2228636 or NZ_CP035385_1_3798799_3797633.
- CoA + 5-Methyl-3-oxo-4-hexenoyl-CoA ⇌ H+ + Acetyl-CoA + Dimethylacryloyl-CoA in the cytosol. 3-methylcrotonyl-CoA:acetyl-CoA C-acyltransferase (EC 2.3.1.16), encoded by NZ_CP035385_1_2227437_2228636 or NZ_CP035385_1_3798799_3797633.
- 3-Hydroxyisovaleryl-CoA ⇌ H2O + H+ + Dimethylacryloyl-CoA in the cytosol. 3-Hydroxyisopentyl-CoA hydro-lyase (EC 4.2.1.17), encoded by NZ_CP035385_1_3338516_3336381 or NZ_CP035385_1_4609742_4611928.
- 3-Hydroxypropanoyl-CoA ⇌ H2O + Acrylyl-CoA in the cytosol. 3-Hydroxypropionyl-CoA hydro-lyase (EC 4.2.1.17), encoded by NZ_CP035385_1_3338516_3336381 or NZ_CP035385_1_4609742_4611928.
- H+ + FAD + Octanoyl-CoA ⇌ FADH2 + (2E)-Octenoyl-CoA in the cytosol. Octanoyl-CoA:oxygen 2-oxidoreductase (EC 1.3.8.8), encoded by NZ_CP035385_1_874899_872458.
- (S)-Hydroxyoctanoyl-CoA ⇌ H2O + (2E)-Octenoyl-CoA in the cytosol. (S)-Hydroxyoctanoyl-CoA hydro-lyase (EC 4.2.1.17), encoded by NZ_CP035385_1_3338516_3336381 or NZ_CP035385_1_4609742_4611928.
- H+ + FAD + Lauroyl-CoA ⇌ FADH2 + (2E)-Dodecenoyl-CoA in the cytosol. Lauroyl-CoA:(acceptor) 2,3-oxidoreductase (EC 1.3.8.8), encoded by NZ_CP035385_1_874899_872458.
- (S)-3-Hydroxydodecanoyl-CoA ⇌ H2O + (2E)-Dodecenoyl-CoA in the cytosol. (S)-3-Hydroxydodecanoyl-CoA hydro-lyase (EC 4.2.1.17), encoded by NZ_CP035385_1_3338516_3336381 or NZ_CP035385_1_4609742_4611928.
- 2-methyl-3-hydroxy-butyryl-CoA ⇌ H2O + Tiglyl-CoA in the cytosol. (2S,3S)-3-Hydroxy-2-methylbutanoyl-CoA hydro-liase (EC 4.2.1.17), encoded by NZ_CP035385_1_3338516_3336381 or NZ_CP035385_1_4609742_4611928.
- H2O + H+ + Tiglyl-CoA ⇌ 3-Hydroxy-2-methyl-butyryl-CoA in the cytosol. Enoyl-CoA-hydratase-1 (EC 4.2.1.17), encoded by NZ_CP035385_1_3338516_3336381 or NZ_CP035385_1_4609742_4611928.
- H2O + Methacrylyl-CoA ⇌ (S)-3-Hydroxyisobutyryl-CoA in the cytosol. (S)-3-Hydroxyisobutyryl-CoA hydro-lyase (EC 4.2.1.17), encoded by NZ_CP035385_1_3338516_3336381 or NZ_CP035385_1_4609742_4611928.
- (S)-3-Hydroxyhexadecanoyl-CoA ⇌ H2O + (2E)-Hexadecenoyl-CoA in the cytosol. (S)-3-Hydroxyhexadecanoyl-CoA hydro-lyase (EC 4.2.1.17), encoded by NZ_CP035385_1_3338516_3336381 or NZ_CP035385_1_4609742_4611928.
- (S)-Hydroxydecanoyl-CoA ⇌ H2O + (2E)-Decenoyl-CoA in the cytosol. (S)-Hydroxydecanoyl-CoA hydro-lyase (EC 4.2.1.17), encoded by NZ_CP035385_1_3338516_3336381 or NZ_CP035385_1_4609742_4611928.
- H+ + FAD + Decanoyl-CoA ⇌ FADH2 + (2E)-Decenoyl-CoA in the cytosol. Decanoyl-CoA:(acceptor) 2,3-oxidoreductase (EC 1.3.8.8), encoded by NZ_CP035385_1_874899_872458.
- (S)-Hydroxyhexanoyl-CoA ⇌ H2O + (2E)-Hexenoyl-CoA in the cytosol. (S)-Hydroxyhexanoyl-CoA hydro-lyase (EC 4.2.1.17), encoded by NZ_CP035385_1_3338516_3336381 or NZ_CP035385_1_4609742_4611928.
- H+ + FAD + Hexanoyl-CoA ⇌ FADH2 + (2E)-Hexenoyl-CoA in the cytosol. Hexanoyl-CoA:(acceptor) 2,3-oxidoreductase (EC 1.3.8.8), encoded by NZ_CP035385_1_874899_872458.
- CoA + 3alpha,7alpha-Dihydroxy-5beta-24-oxocholestanoyl-CoA → Propionyl-CoA + Chenodeoxyglycocholoyl-CoA in the cytosol. acetyl-CoA C-acyltransferase, putative / 3-ketoacyl-CoA thiolase, putative (EC 2.3.1.16), encoded by NZ_CP035385_1_2227437_2228636 or NZ_CP035385_1_3798799_3797633.
- H2O + cis-2-Methyl-5-isopropylhexa-2,5-dienoyl-CoA ⇌ 3-Hydroxy-2,6-dimethyl-5-methylene-heptanoyl-CoA in the cytosol. cis-2-Methyl-5-isopropylhexa-2,5-dienoyl-CoA hydro-lyase (EC 4.2.1.17), encoded by NZ_CP035385_1_3338516_3336381 or NZ_CP035385_1_4609742_4611928.
- H2O + trans-2-Methyl-5-isopropylhexa-2,5-dienoyl-CoA ⇌ 3-Hydroxy-2,6-dimethyl-5-methylene-heptanoyl-CoA in the cytosol. trans-2-Methyl-5-isopropylhexa-2,5-dienoyl-CoA hydro-lyase (EC 4.2.1.17), encoded by NZ_CP035385_1_3338516_3336381 or NZ_CP035385_1_4609742_4611928.
- H2O + 5-Carboxy-2-pentenoyl-CoA ⇌ H+ + (3S)-3-Hydroxyadipyl-CoA in the cytosol. (3S)-3-hydroxyacyl-CoA hydro-lyase (EC 4.2.1.17), encoded by NZ_CP035385_1_3338516_3336381 or NZ_CP035385_1_4609742_4611928.
- (S)-3-Hydroxyacyl-CoA ⇌ H2O + trans-2-Enoyl-CoA in the cytosol. (3S)-3-Hydroxyacyl-CoA hydro-lyase (EC 4.2.1.17), encoded by NZ_CP035385_1_3338516_3336381 or NZ_CP035385_1_4609742_4611928.
- (R)-3-Hydroxyacyl-CoA ⇌ H2O + cis-2,3-Dehydroacyl-CoA in the cytosol. (3R)-3-Hydroxyacyl-CoA hydro-lyase (EC 4.2.1.17), encoded by NZ_CP035385_1_3338516_3336381 or NZ_CP035385_1_4609742_4611928.
- 3-Hydroxy-OPC8-CoA ⇌ H2O + trans-2-Enoyl-OPC8-CoA in the cytosol. rxn07679 (EC 4.2.1.17), encoded by NZ_CP035385_1_3338516_3336381 or NZ_CP035385_1_4609742_4611928.
- 3-Hydroxy-OPC6-CoA ⇌ H2O + trans-2-Enoyl-OPC6-CoA in the cytosol. rxn07683 (EC 4.2.1.17), encoded by NZ_CP035385_1_3338516_3336381 or NZ_CP035385_1_4609742_4611928.
- 3-Hydroxy-OPC4-CoA ⇌ H2O + trans-2-Enoyl-OPC4-CoA in the cytosol. rxn07687 (EC 4.2.1.17), encoded by NZ_CP035385_1_3338516_3336381 or NZ_CP035385_1_4609742_4611928.
- H2O + (2E)-5-Methylhexa-2,4-dienoyl-CoA ⇌ 3-Hydroxy-5-methylhex-4-enoyl-CoA in the cytosol. 3-hydroxy-5-methylhex-4-enoyl-CoA hydro-lyase (EC 4.2.1.17), encoded by NZ_CP035385_1_3338516_3336381 or NZ_CP035385_1_4609742_4611928.
- (S)-3-Hydroxyoctadecanoyl-CoA ⇌ H2O + (2E)-Octadecenoyl-CoA in the cytosol. 3-hydroxyacyl-CoA dehydratase (3-hydroxyoctadecanoyl-CoA) (EC 4.2.1.17), encoded by NZ_CP035385_1_3338516_3336381 or NZ_CP035385_1_4609742_4611928.
- CoA + 3-Oxostearoyl-CoA → H+ + Acetyl-CoA + Palmitoyl-CoA in the cytosol. 3-ketoacyl-CoA thiolase (EC 2.3.1.16), encoded by NZ_CP035385_1_2227437_2228636 or NZ_CP035385_1_3798799_3797633.
- H+ + FAD + Palmitoyl-CoA → FADH2 + (2E)-Hexadecenoyl-CoA in the cytosol. Palmitoyl-CoA:oxygen 2-oxidoreductase (EC 1.3.8.8), encoded by NZ_CP035385_1_874899_872458.
- H2O + H+ + Methacrylyl-CoA ⇌ 3-Hydroxyisobutyryl-CoA in the cytosol. Enoyl-CoA hydratase (EC 4.2.1.17), encoded by NZ_CP035385_1_3338516_3336381 or NZ_CP035385_1_4609742_4611928.

Genes: NZ_CP035385_1_2227437_2228636, NZ_CP035385_1_3798799_3797633, NZ_CP035385_1_874899_872458, NZ_CP035385_1_3338516_3336381, NZ_CP035385_1_4609742_4611928

Subsystem: (8E,10E)-dodeca-8,10-dienol biosynthesis